Pathway: Carbon metabolism - Noviluteimonas caseinilytica
KEGG pathway lcas01200
Organism: Noviluteimonas caseinilytica (Prokaryotes > Bacteria > other Gammaproteobacteria > Noviluteimonas)
The steps and any description are KEGG's general ones. This genome's genes are matched to them by orthology.
Class: Pathway map

Glycolysis (Embden-Meyerhof pathway), glucose => pyruvate (module M00001, complete in this genome):
Step 1: alpha-D-Glucose => alpha-D-Glucose 6-phosphate. ATP + alpha-D-Glucose <=> ADP + alpha-D-Glucose 6-phosphate (R01786, EC 2.7.1.2). Catalysed by glucokinase: glk (LYSCAS_22830).
Step 2: alpha-D-Glucose 6-phosphate <=> D-Fructose 6-phosphate (R13199, EC 5.3.1.9). Catalysed by glucose-6-phosphate isomerase: pgi (LYSCAS_23910).
Step 3: D-Fructose 6-phosphate => D-Fructose 1,6-bisphosphate. ATP + D-Fructose 6-phosphate <=> ADP + D-Fructose 1,6-bisphosphate (R00756, EC 2.7.1.11). Catalysed by ATP-dependent phosphofructokinase / diphosphate-dependent phosphofructokinase: pfkA (LYSCAS_16910).
Step 4: D-Fructose 1,6-bisphosphate <=> Glycerone phosphate + D-Glyceraldehyde 3-phosphate (R01068, EC 4.1.2.13). Catalysed by fructose-bisphosphate aldolase, class I: LYSCAS_06120.
Step 5: Glycerone phosphate <=> D-Glyceraldehyde 3-phosphate. D-Glyceraldehyde 3-phosphate <=> Glycerone phosphate (R01015, EC 5.3.1.1). Catalysed by triosephosphate isomerase (TIM): tpiA (LYSCAS_25060).
Step 6: D-Glyceraldehyde 3-phosphate <=> 3-Phospho-D-glyceroyl phosphate. D-Glyceraldehyde 3-phosphate + Orthophosphate + NAD+ <=> 3-Phospho-D-glyceroyl phosphate + NADH + H+ (R01061, EC 1.2.1.12). Catalysed by glyceraldehyde 3-phosphate dehydrogenase (phosphorylating): gapA (LYSCAS_17510).
Step 7: 3-Phospho-D-glyceroyl phosphate <=> 3-Phospho-D-glycerate. ATP + 3-Phospho-D-glycerate <=> ADP + 3-Phospho-D-glyceroyl phosphate (R01512, EC 2.7.2.3). Catalysed by phosphoglycerate kinase: pgk (LYSCAS_06170).
Step 8: 3-Phospho-D-glycerate <=> 2-Phospho-D-glycerate. 2-Phospho-D-glycerate <=> 3-Phospho-D-glycerate (R01518, EC 5.4.2.12). Catalysed by 2,3-bisphosphoglycerate-independent phosphoglycerate mutase: gpmI (LYSCAS_14150).
Step 9: 2-Phospho-D-glycerate <=> Phosphoenolpyruvate. 2-Phospho-D-glycerate <=> Phosphoenolpyruvate + H2O (R00658, EC 4.2.1.11). Catalysed by enolase 1/2/3: eno (LYSCAS_03750).
Step 10: Phosphoenolpyruvate => Pyruvate. ATP + Pyruvate <=> ADP + Phosphoenolpyruvate (R00200, EC 2.7.1.40). Catalysed by pyruvate kinase: pykA (LYSCAS_06150).

Citrate cycle (TCA cycle, Krebs cycle) (module M00009, complete in this genome):
Step 1: Acetyl-CoA + Oxaloacetate <=> Citrate. Citrate + CoA <=> Acetyl-CoA + H2O + Oxaloacetate (R00351, EC 2.3.3.1, 2.3.3.5). Catalysed by citrate synthase: gltA (LYSCAS_17290); 2-methylcitrate synthase: prpC (LYSCAS_04630).
Step 2: Citrate => Isocitrate. Citrate <=> cis-Aconitate + H2O (R01325, EC 4.2.1.3). Catalysed by aconitate hydratase: rpfA (LYSCAS_28670). Then: Isocitrate <=> cis-Aconitate + H2O (R01900, EC 4.2.1.3). Catalysed by aconitate hydratase: rpfA. Alternatively: Citrate <=> Isocitrate (R01324, EC 4.2.1.3). Catalysed by aconitate hydratase: rpfA.
Step 3: Isocitrate => 2-Oxoglutarate. Isocitrate + NADP+ <=> Oxalosuccinate + NADPH + H+ (R01899, EC 1.1.1.42). Catalysed by isocitrate dehydrogenase: icd_2 (LYSCAS_12620). Then: Oxalosuccinate <=> 2-Oxoglutarate + CO2 (R00268, EC 1.1.1.42). Catalysed by isocitrate dehydrogenase: icd_2. Alternatively: Isocitrate + NADP+ <=> 2-Oxoglutarate + CO2 + NADPH + H+ (R00267, EC 1.1.1.42). Catalysed by isocitrate dehydrogenase: icd_2. Alternatively: Isocitrate + NAD+ <=> 2-Oxoglutarate + CO2 + NADH + H+ (R00709, EC 1.1.1.41). Catalysed by isocitrate dehydrogenase (NAD+): icd_1 (LYSCAS_02780).
Step 4: 2-Oxoglutarate + Enzyme N6-(lipoyl)lysine => [Dihydrolipoyllysine-residue succinyltransferase] S-succinyldihydrolipoyllysine. 2-Oxoglutarate + Thiamin diphosphate <=> 3-Carboxy-1-hydroxypropyl-ThPP + CO2 (R00621, EC 1.2.4.2). Catalysed by 2-oxoglutarate dehydrogenase E1 component: sucA (LYSCAS_30370). Then: 3-Carboxy-1-hydroxypropyl-ThPP + Enzyme N6-(lipoyl)lysine <=> [Dihydrolipoyllysine-residue succinyltransferase] S-succinyldihydrolipoyllysine + Thiamin diphosphate (R03316, EC 1.2.4.2). Catalysed by 2-oxoglutarate dehydrogenase E1 component: sucA. Alternatively: 2-Oxoglutarate + Enzyme N6-(lipoyl)lysine <=> [Dihydrolipoyllysine-residue succinyltransferase] S-succinyldihydrolipoyllysine + CO2 (R01700, EC 1.2.4.2). Catalysed by 2-oxoglutarate dehydrogenase E1 component: sucA.
Step 5: [Dihydrolipoyllysine-residue succinyltransferase] S-succinyldihydrolipoyllysine => Succinyl-CoA + Enzyme N6-(dihydrolipoyl)lysine. Succinyl-CoA + Enzyme N6-(dihydrolipoyl)lysine <=> CoA + [Dihydrolipoyllysine-residue succinyltransferase] S-succinyldihydrolipoyllysine (R02570, EC 2.3.1.61). Catalysed by 2-oxoglutarate dehydrogenase E2 component (dihydrolipoamide succinyltransferase): sucB (LYSCAS_30380).
Step 6: Enzyme N6-(dihydrolipoyl)lysine => Enzyme N6-(lipoyl)lysine. Enzyme N6-(dihydrolipoyl)lysine + NAD+ <=> Enzyme N6-(lipoyl)lysine + NADH + H+ (R07618, EC 1.8.1.4). Catalysed by dihydrolipoyl dehydrogenase: lpdA (LYSCAS_15800), ldp (LYSCAS_30390).
Step 7: Succinyl-CoA <=> Succinate. ATP + Succinate + CoA <=> ADP + Orthophosphate + Succinyl-CoA (R00405, EC 6.2.1.5). Catalysed by succinyl-CoA synthetase alpha subunit: sucD (LYSCAS_07600); succinyl-CoA synthetase beta subunit: sucC (LYSCAS_07610).
Step 8: Succinate <=> Fumarate. Quinone + Succinate <=> Hydroquinone + Fumarate (R02164, EC 1.3.5.1). Catalysed by succinate dehydrogenase flavoprotein subunit: sdhA (LYSCAS_24770); succinate dehydrogenase iron-sulfur subunit: sdhB (LYSCAS_24780); succinate dehydrogenase cytochrome b subunit: sdhC (LYSCAS_24750); succinate dehydrogenase membrane anchor subunit: sdhD (LYSCAS_24760).
Step 9: Fumarate <=> (S)-Malate. (S)-Malate <=> Fumarate + H2O (R01082, EC 4.2.1.2). Catalysed by fumarate hydratase, class I: fumB (LYSCAS_24550); fumarate hydratase, class II: fumC (LYSCAS_30320).
Step 10: (S)-Malate <=> Oxaloacetate. (S)-Malate + NAD+ <=> Oxaloacetate + NADH + H+ (R00342, EC 1.1.1.37). Catalysed by malate dehydrogenase: mdh (LYSCAS_04660).

Methylcitrate cycle (module M00982, complete in this genome):
Step 1: Oxaloacetate + Propanoyl-CoA <=> 2-Methylcitrate. 2-Methylcitrate + CoA <=> Propanoyl-CoA + Oxaloacetate + H2O (R00931, EC 2.3.3.5). Catalysed by 2-methylcitrate synthase: prpC.
Step 2: 2-Methylcitrate => 2-Methyl-trans-aconitate. Reaction R11263. No gene is listed for this step.
Step 3: 2-Methyl-trans-aconitate => (Z)-But-2-ene-1,2,3-tricarboxylate. Reaction R11264. No gene is listed for this step.
* Alternative to steps 2-3: 2-Methylcitrate => (Z)-But-2-ene-1,2,3-tricarboxylate. 2-Methylcitrate <=> (Z)-But-2-ene-1,2,3-tricarboxylate + H2O (R04424, EC 4.2.1.79). Catalysed by 2-methylcitrate dehydratase: prpD (LYSCAS_04570).
Step 4: (Z)-But-2-ene-1,2,3-tricarboxylate <=> (2S,3R)-3-Hydroxybutane-1,2,3-tricarboxylate. (2S,3R)-3-Hydroxybutane-1,2,3-tricarboxylate <=> (Z)-But-2-ene-1,2,3-tricarboxylate + H2O (R04425, EC 4.2.1.99). Catalysed by aconitate hydratase A / 2-methylisocitrate dehydratase: rpfA.
Step 5: (2S,3R)-3-Hydroxybutane-1,2,3-tricarboxylate <=> Succinate. (2S,3R)-3-Hydroxybutane-1,2,3-tricarboxylate <=> Pyruvate + Succinate (R00409, EC 4.1.3.30). Catalysed by isocitrate/methylisocitrate lyase: aceA (LYSCAS_13800); methylisocitrate lyase: prpB (LYSCAS_04650).
Step 6: Succinate <=> Fumarate. Reaction R02164 (sdhA, sdhB, sdhC, sdhD), as in step 8 of module M00009.
Step 7: Fumarate <=> (S)-Malate. Reaction R01082 (fumB, fumC), as in step 9 of module M00009.
Step 8: (S)-Malate <=> Oxaloacetate. Reaction R00342 (mdh), as in step 10 of module M00009.

Glyoxylate cycle (module M00012, complete in this genome):
Step 1: Acetyl-CoA + Oxaloacetate <=> Citrate. Reaction R00351 (gltA, prpC), as in step 1 of module M00009.
Step 2: Citrate => cis-Aconitate. Reaction R01325 (rpfA), as in step 2 of module M00009.
Step 3: cis-Aconitate => Isocitrate. Reaction R01900 (rpfA), as in step 2 of module M00009.
Step 4: Isocitrate => Glyoxylate. Isocitrate <=> Succinate + Glyoxylate (R00479, EC 4.1.3.1). Catalysed by isocitrate/methylisocitrate lyase: aceA.
Step 5: Acetyl-CoA + Glyoxylate <=> (S)-Malate. (S)-Malate + CoA <=> Acetyl-CoA + H2O + Glyoxylate (R00472, EC 2.3.3.9). Catalysed by malate synthase: mls (LYSCAS_13790).
Step 6: (S)-Malate <=> Oxaloacetate. Reaction R00342 (mdh), as in step 10 of module M00009.

Entner-Doudoroff pathway, glucose-6P => glyceraldehyde-3P + pyruvate (module M00008, complete in this genome):
Step 1: beta-D-Glucose 6-phosphate => D-Glucono-1,5-lactone 6-phosphate. beta-D-Glucose 6-phosphate + NADP+ <=> D-Glucono-1,5-lactone 6-phosphate + NADPH + H+ (R02736, EC 1.1.1.363, 1.1.1.49). Catalysed by glucose-6-phosphate 1-dehydrogenase: zwf (LYSCAS_22800).
Step 2: D-Glucono-1,5-lactone 6-phosphate => 6-Phospho-D-gluconate. D-Glucono-1,5-lactone 6-phosphate + H2O <=> 6-Phospho-D-gluconate (R02035, EC 3.1.1.31). Catalysed by 6-phosphogluconolactonase: LYSCAS_22810.
Step 3: 6-Phospho-D-gluconate => 2-Dehydro-3-deoxy-6-phospho-D-gluconate. 6-Phospho-D-gluconate <=> 2-Dehydro-3-deoxy-6-phospho-D-gluconate + H2O (R02036, EC 4.2.1.12). Catalysed by phosphogluconate dehydratase: edd (LYSCAS_22820).
Step 4: 2-Dehydro-3-deoxy-6-phospho-D-gluconate <=> D-Glyceraldehyde 3-phosphate + Pyruvate (R05605, EC 4.1.2.14). Catalysed by 2-dehydro-3-deoxyphosphogluconate aldolase / (4S)-4-hydroxy-2-oxoglutarate aldolase: LYSCAS_22840.

Glycine cleavage system (module M00621, complete in this genome):
Step 1: Glycine + Lipoylprotein <=> [Protein]-S8-aminomethyldihydrolipoyllysine + CO2 (R03425, EC 1.4.4.2). Catalysed by glycine cleavage system P protein (glycine dehydrogenase): gcvP (LYSCAS_19080).
Step 2: [Protein]-S8-aminomethyldihydrolipoyllysine + Tetrahydrofolate <=> Dihydrolipoylprotein + 5,10-Methylenetetrahydrofolate + Ammonia (R04125, EC 2.1.2.10). Catalysed by glycine cleavage system T protein (aminomethyltransferase): gcvT (LYSCAS_17930).
Step 3: Dihydrolipoylprotein => Lipoylprotein. Dihydrolipoylprotein + NAD+ <=> Lipoylprotein + NADH + H+ (R03815, EC 1.8.1.4). Catalysed by dihydrolipoyl dehydrogenase: lpdA, ldp.
Step 4: From the substrate of step 2: Glycine + Tetrahydrofolate => Ammonia + 5,10-Methylenetetrahydrofolate. Glycine + Tetrahydrofolate + NAD+ <=> 5,10-Methylenetetrahydrofolate + Ammonia + CO2 + NADH + H+ (R01221, EC 1.4.1.27). Catalysed by glycine cleavage system P protein (glycine dehydrogenase): gcvP; dihydrolipoyl dehydrogenase: lpdA, ldp; glycine cleavage system T protein (aminomethyltransferase): gcvT; glycine cleavage system H protein: gcvH (LYSCAS_17940).

Reductive pentose phosphate cycle (Calvin cycle) (module M00165, partly present):
Step 1: CO2 + D-Ribulose 1,5-bisphosphate => 3-Phospho-D-glycerate. Reaction R00024. No gene is listed for this step.
Step 2: 3-Phospho-D-glycerate <=> 3-Phospho-D-glyceroyl phosphate. Reaction R01512 (pgk), as in step 7 of module M00001.
Step 3: 3-Phospho-D-glyceroyl phosphate <=> D-Glyceraldehyde 3-phosphate. Reaction R01061 (gapA), as in step 6 of module M00001.
Step 4: D-Glyceraldehyde 3-phosphate <=> Glycerone phosphate. Reaction R01015 (tpiA), as in step 5 of module M00001.
Step 5: D-Glyceraldehyde 3-phosphate + Glycerone phosphate <=> D-Fructose 1,6-bisphosphate. Reaction R01068 (LYSCAS_06120), as in step 4 of module M00001.
Step 6: D-Fructose 1,6-bisphosphate => D-Fructose 6-phosphate. D-Fructose 1,6-bisphosphate + H2O <=> D-Fructose 6-phosphate + Orthophosphate (R00762, EC 3.1.3.11). Catalysed by fructose-1,6-bisphosphatase I: fbp (LYSCAS_12250).
Step 7: D-Fructose 6-phosphate + D-Glyceraldehyde 3-phosphate <=> D-Erythrose 4-phosphate + D-Xylulose 5-phosphate (R01067, EC 2.2.1.1). Catalysed by transketolase: tktA (LYSCAS_17440).
Step 8: D-Erythrose 4-phosphate + Glycerone phosphate => Sedoheptulose 1,7-bisphosphate. Sedoheptulose 1,7-bisphosphate <=> Glycerone phosphate + D-Erythrose 4-phosphate (R01829, EC 4.1.2.13). Catalysed by fructose-bisphosphate aldolase, class I: LYSCAS_06120.
Step 9: From the product of step 7: D-Erythrose 4-phosphate + D-Fructose 6-phosphate <=> Sedoheptulose 7-phosphate + D-Glyceraldehyde 3-phosphate. Reaction R08575. No gene is listed for this step.
Step 10: From the product of step 8: Sedoheptulose 1,7-bisphosphate => Sedoheptulose 7-phosphate. Reaction R01845. No gene is listed for this step.
Step 11: Sedoheptulose 7-phosphate + D-Glyceraldehyde 3-phosphate <=> D-Ribose 5-phosphate + D-Xylulose 5-phosphate (R01641, EC 2.2.1.1). Catalysed by transketolase: tktA.
Step 12: D-Ribose 5-phosphate <=> D-Ribulose 5-phosphate (R01056, EC 5.3.1.6). Catalysed by ribose 5-phosphate isomerase A: rpiA (LYSCAS_17070).
Step 13: From the product of step 11: D-Xylulose 5-phosphate <=> D-Ribulose 5-phosphate. D-Ribulose 5-phosphate <=> D-Xylulose 5-phosphate (R01529, EC 5.1.3.1). Catalysed by ribulose-phosphate 3-epimerase: rpe (LYSCAS_09140).
Step 14: D-Ribulose 5-phosphate => D-Ribulose 1,5-bisphosphate. Reaction R01523. No gene is listed for this step.

Serine biosynthesis, glycerate-3P => serine (module M00020, partly present):
Step 1: 3-Phospho-D-glycerate => 3-Phosphonooxypyruvate. 3-Phospho-D-glycerate + NAD+ <=> 3-Phosphonooxypyruvate + NADH + H+ (R01513, EC 1.1.1.95). Catalysed by D-3-phosphoglycerate dehydrogenase / 2-oxoglutarate reductase: LYSCAS_04480.
Step 2: 3-Phosphonooxypyruvate => O-Phospho-L-serine. O-Phospho-L-serine + 2-Oxoglutarate <=> 3-Phosphonooxypyruvate + L-Glutamate (R04173, EC 2.6.1.52). Catalysed by phosphoserine aminotransferase: serC (LYSCAS_27440).
Step 3: O-Phospho-L-serine => L-Serine. Reaction R00582. No gene is listed for this step.

Further reactions:
* Acetyl-CoA => Malonyl-CoA. ATP + Acetyl-CoA + HCO3- <=> ADP + Orthophosphate + Malonyl-CoA (R00742, EC 6.4.1.2). Catalysed by acetyl-CoA carboxylase, biotin carboxylase subunit: accC_2 (LYSCAS_16480); acetyl-CoA carboxylase carboxyl transferase subunit alpha: accA (LYSCAS_21170); acetyl-CoA carboxylase carboxyl transferase subunit beta: accD_2 (LYSCAS_24250); acetyl-CoA carboxylase biotin carboxyl carrier protein: bccP (LYSCAS_16490).
* 3-Hydroxypropionyl-CoA => Propenoyl-CoA. 3-Hydroxypropionyl-CoA <=> Propenoyl-CoA + H2O (R03045, EC 4.2.1.17). Catalysed by 3-hydroxyacyl-CoA dehydrogenase / enoyl-CoA hydratase / 3-hydroxybutyryl-CoA epimerase: fadB_1 (LYSCAS_02240).
* Crotonoyl-CoA <=> (S)-3-Hydroxybutanoyl-CoA. (S)-3-Hydroxybutanoyl-CoA <=> Crotonoyl-CoA + H2O (R03026, EC 4.2.1.150, 4.2.1.17). Catalysed by short-chain-enoyl-CoA hydratase: crt (LYSCAS_23140); 3-hydroxyacyl-CoA dehydrogenase / enoyl-CoA hydratase / 3-hydroxybutyryl-CoA epimerase: fadB_1.
* (S)-3-Hydroxybutanoyl-CoA <=> Acetoacetyl-CoA. (S)-3-Hydroxybutanoyl-CoA + NAD+ <=> Acetoacetyl-CoA + NADH + H+ (R01975, EC 1.1.1.35). Catalysed by 3-hydroxyacyl-CoA dehydrogenase / enoyl-CoA hydratase / 3-hydroxybutyryl-CoA epimerase: fadB_1; 3-hydroxyacyl-CoA dehydrogenase: fadB_2 (LYSCAS_28060).
* Acetoacetyl-CoA <=> Acetyl-CoA. 2 Acetyl-CoA <=> CoA + Acetoacetyl-CoA (R00238, EC 2.3.1.9). Catalysed by acetyl-CoA C-acetyltransferase: atoB (LYSCAS_00790), yfcY (LYSCAS_13090).
* Pyruvate => Phosphoenolpyruvate. ATP + Pyruvate + H2O <=> AMP + Phosphoenolpyruvate + Orthophosphate (R00199, EC 2.7.9.2). Catalysed by pyruvate, water dikinase: ppsA (LYSCAS_28300).
* Acetoacetyl-CoA <=> (R)-3-Hydroxybutanoyl-CoA. (R)-3-Hydroxybutanoyl-CoA + NADP+ <=> Acetoacetyl-CoA + NADPH + H+ (R01977, EC 1.1.1.36). Catalysed by acetoacetyl-CoA reductase: phbB (LYSCAS_01460), phbB-1 (LYSCAS_01480).
* Glycine => L-Serine. 5,10-Methylenetetrahydrofolate + Glycine + H2O <=> Tetrahydrofolate + L-Serine (R00945, EC 2.1.2.1). Catalysed by glycine hydroxymethyltransferase: glyA (LYSCAS_08200).
* beta-D-Glucose 6-phosphate => D-Glucono-1,5-lactone 6-phosphate. beta-D-Glucose 6-phosphate + NAD+ <=> D-Glucono-1,5-lactone 6-phosphate + NADH + H+ (R10907, EC 1.1.1.363). Catalysed by glucose-6-phosphate 1-dehydrogenase: zwf.
* Acetate => Acetyl-CoA. ATP + Acetate + CoA <=> AMP + Diphosphate + Acetyl-CoA (R00235, EC 6.2.1.1). Catalysed by acetyl-CoA synthetase: acsA (LYSCAS_11880).
* 10-Formyltetrahydrofolate => 5,10-Methenyltetrahydrofolate. 5,10-Methenyltetrahydrofolate + H2O <=> 10-Formyltetrahydrofolate + H+ (R01655, EC 3.5.4.9). Catalysed by methylenetetrahydrofolate dehydrogenase (NADP+) / methenyltetrahydrofolate cyclohydrolase: folD (LYSCAS_28220).
* 5,10-Methenyltetrahydrofolate => 5,10-Methylenetetrahydrofolate. 5,10-Methylenetetrahydrofolate + NADP+ <=> 5,10-Methenyltetrahydrofolate + NADPH (R01220, EC 1.5.1.5). Catalysed by methylenetetrahydrofolate dehydrogenase (NADP+) / methenyltetrahydrofolate cyclohydrolase: folD.
* 5,10-Methylenetetrahydrofolate => 5-Methyltetrahydrofolate. 5-Methyltetrahydrofolate + NAD+ <=> 5,10-Methylenetetrahydrofolate + NADH + H+ (R07168, EC 1.5.1.54). Catalysed by methylenetetrahydrofolate reductase (NADH): metF (LYSCAS_17780).
* (S)-Malate <=> Pyruvate + CO2. (S)-Malate + NADP+ <=> Pyruvate + CO2 + NADPH + H+ (R00216, EC 1.1.1.40). Catalysed by malate dehydrogenase (oxaloacetate-decarboxylating)(NADP+): maeB (LYSCAS_14770).
* O-Acetyl-L-serine + Hydrogen sulfide => L-Cysteine. O-Acetyl-L-serine + Hydrogen sulfide <=> L-Cysteine + Acetate (R00897, EC 2.5.1.47). Catalysed by cysteine synthase: cysK (LYSCAS_06070), LYSCAS_07240, LYSCAS_11740.
* D-Ribose 5-phosphate <=> 5-Phospho-alpha-D-ribose 1-diphosphate. ATP + D-Ribose 5-phosphate <=> AMP + 5-Phospho-alpha-D-ribose 1-diphosphate (R01049, EC 2.7.6.1). Catalysed by ribose-phosphate pyrophosphokinase: prs (LYSCAS_05210).
* Pyruvate => Acetyl-CoA. Pyruvate + CoA + NAD+ <=> Acetyl-CoA + CO2 + NADH + H+ (R00209, EC 1.2.1.104). Catalysed by pyruvate dehydrogenase E1 component: aceE (LYSCAS_14830); dihydrolipoyl dehydrogenase: lpdA, ldp; pyruvate dehydrogenase E2 component (dihydrolipoyllysine-residue acetyltransferase): phdB (LYSCAS_15790).
* 2-Oxoglutarate => Succinyl-CoA. 2-Oxoglutarate + CoA + NAD+ <=> Succinyl-CoA + CO2 + NADH + H+ (R08549, EC 1.2.1.105). Catalysed by 2-oxoglutarate dehydrogenase E1 component: sucA; dihydrolipoyl dehydrogenase: lpdA, ldp; 2-oxoglutarate dehydrogenase E2 component (dihydrolipoamide succinyltransferase): sucB.
* alpha-D-Glucose 6-phosphate <=> beta-D-Fructose 6-phosphate (R02740, EC 5.3.1.9). Catalysed by glucose-6-phosphate isomerase: pgi.
* L-Serine => Ammonia + Pyruvate. L-Serine <=> Pyruvate + Ammonia (R00220, EC 4.3.1.17, 4.3.1.19). Catalysed by L-serine dehydratase: sdaA (LYSCAS_18270); threonine dehydratase: ilvA (LYSCAS_12220).
* Formaldehyde => Formate. S-Formylglutathione + H2O <=> Formate + Glutathione (R00527, EC 3.1.2.12). Catalysed by S-formylglutathione hydrolase: LYSCAS_14520.
* Formaldehyde => Formate. S-(Hydroxymethyl)glutathione + NAD+ <=> S-Formylglutathione + NADH + H+ (R06983, EC 1.1.1.284). Catalysed by S-(hydroxymethyl)glutathione dehydrogenase / alcohol dehydrogenase: LYSCAS_14510.

Modules complete in this genome:
* Citrate cycle, first carbon oxidation, oxaloacetate => 2-oxoglutarate (M00010)
* Citrate cycle, second carbon oxidation, 2-oxoglutarate => oxaloacetate (M00011)
* Glyoxylate cycle (M00012)
* Glycolysis, core module involving three-carbon compounds (M00002)
* PRPP biosynthesis, ribose-5P => PRPP (M00005)
* Glycolysis (Embden-Meyerhof pathway), glucose => pyruvate (M00001)
* Entner-Doudoroff pathway, glucose-6P => glyceraldehyde-3P + pyruvate (M00008)
* Citrate cycle (TCA cycle, Krebs cycle) (M00009)
* Glycine cleavage system (M00621)
* Pyruvate oxidation, pyruvate => acetyl-CoA (M00307)
* Methylcitrate cycle (M00982)
